Isoquinoline alkaloid biosynthesis in Yersinia enterocolitica subsp. palearctica serotype O:9 / biotype 3 (strain 105.5R(r))
Subsystem of Path2Models BMID000000140565, a genome-scale metabolic model of Yersinia enterocolitica subsp. palearctica serotype O:9 / biotype 3 (strain 105.5R(r)). It holds 2 reactions and 4 genes.
The model assigns no subsystems; reactions are grouped by the KEGG pathway of their KEGG reaction, so a group may be only a fragment of its pathway. Arrows are two-way because the pipeline did not curate directions.

1. L-tyrosine:2-oxoglutarate aminotransferase, EC 2.6.1.1, 2.6.1.5, 2.6.1.57, 2.6.1.9
   2-oxoglutarate + L-tyrosine zwitterion <=> 3-(4-hydroxyphenyl)pyruvate + L-glutamate  (intracellular)
   Genes: YE105_C2564 or YE105_C0710 or YE105_C1518 or YE105_C3564

2. L-Tyrosine:oxygen oxidoreductase (deaminating), EC 1.4.3.2
   H(+) + H2O + dioxygen + L-tyrosine zwitterion <=> H(+) + NH4(+) + 3-(4-hydroxyphenyl)pyruvate + hydrogen peroxide  (intracellular)
   Genes: YE105_C0710 or YE105_C1518 or YE105_C2564 or YE105_C3564

Genes: YE105_C2564, YE105_C0710, YE105_C1518, YE105_C3564